Reactions with no subsystem in Streptococcus mutans TCI 78
Subsystem of AGORA2 Streptococcus mutans TCI 78, a genome-scale metabolic model of Streptococcus mutans TCI 78, version 2.01. It holds 12 reactions and 14 genes.

reaction | equation | compartment | EC | gene rule | PMID
ATPS4: ATP synthase (four protons for one ATP) | ADP [cytosol] + 4 H+ [extracellular space] + phosphate [cytosol] → ATP [cytosol] + H2O [cytosol] + 3 H+ [cytosol] | several | 3.6.3.14 | K5C_RS0106860 and unknown genes and K5C_RS0106855 and unknown gene and K5C_RS0106870 and (I6L88_RS02085 [WP_002262939.1] or K5C_RS0106850) and unknown gene and K5C_RS0106865 | -
CYTBD: cytochrome oxidase bd (ubiquinol-8: 2 protons) | 2 H+ [cytosol] + 0.5 O2 [cytosol] + Ubiquinol-8 [cytosol] → H2O [cytosol] + 2 H+ [extracellular space] + Ubiquinone-8 [cytosol] | several | 1.10.3.14 | K5C_RS01000000109845 and unknown genes and K5C_RS0105255 and unknown genes | -
FE2DH: Fe2 NAD oxidoreductase | 2 Fe2+ + H+ + NAD+ ⇌ 2 Fe3+ + NADH | cytosol | - | K5C_RS0102440 | -
bio1 | 0.0079397 10-Formyltetrahydrofolate + 0.0079397 2-Demethylmenaquinone 8 + 0.0079397 5-Methyltetrahydrofolate + 0.0079397 acyl carrier protein + 0.0018061 Peptidoglycan polymer (n subunits) + 0.0079397 Adenosylcobalamin + 0.0018061 Anteisoheptadecanoyllipoteichoic acid (n=24), linked, unsubstituted + 0.0018061 Anteisoheptadecanoyllipoteichoic acid (n=24), linked, N-acetyl-D-glucosamine + 0.0018061 Anteisoheptadecanoyllipoteichoic acid (n=24), linked, D-alanine substituted + 0.0018061 Anteisoheptadecanoyllipoteichoic acid (n=24), linked, glucose substituted + 0.26756 L-alanine + 0.0079397 S-Adenosyl-L-methionine + 0.1934 L-arginine + 0.14833 L-asparagine + 0.14833 L-aspartate + 41.2914 ATP + 0.0079397 calcium(2+) + 0.0079397 Chloride + 0.0085871 cardiolipin (tetraoctadecanoyl, n-C18:0) + 0.0085871 cardiolipin (14-methyl-hexadecanoyl, anteiso-C17) + 0.0085871 cardiolipin (15-methyl-hexadecanoyl, iso-C17) + 0.0079397 CoA + 0.0079397 Co2+ + 0.026124 CTP + 0.0079397 Cu2+ + 0.056954 L-cysteine + 0.016986 dATP + 0.0098908 dCTP + 0.0098908 dGTP + DNA replication + 0.016986 dTTP + 0.0079397 FAD + 0.0079397 Fe2+ + 0.0079397 Fe3+ + 0.261 L-glutamine + 0.261 L-glutamate + 0.40933 Glycine + 0.0018061 glycerol teichoic acid (n=45), linked, unsubstituted + 0.0018061 glycerol teichoic acid (n=45), linked, D-ala substituted + 0.0018061 glycerol teichoic acid (n=45), linked, glucose substituted + 0.0079397 Reduced glutathione + 0.042403 GTP + 41.257 H+ + 0.081948 L-histidine + 0.0018061 Isoheptadecanoyllipoteichoic acid (n=24), linked, unsubstituted + 0.0018061 Isoheptadecanoyllipoteichoic acid (n=24), linked, N-acetyl-D-glucosamine + 0.0018061 Isoheptadecanoyllipoteichoic acid (n=24), linked, D-alanine substituted + 0.0018061 Isoheptadecanoyllipoteichoic acid (n=24), linked, glucose substituted + 0.27043 L-isoleucine + 0.0079397 potassium + 0.34746 L-leucine + 0.3237 L-lysine + 0.1135 L-methionine + 0.0079397 magnesium + 0.0079397 Mn2+ + 0.0079397 Menaquinone 8 + 0.0079397 NAD+ + 0.0079397 NADP+ + 0.0085871 phosphatidylethanolamine (dioctadecanoyl, n-C18:0) + 0.0085871 Phosphatidylethanolamine (14-methyl-hexadecanoyl, anteiso-C17) + 0.0085871 Phosphatidylethanolamine (15-methyl-hexadecanoyl, iso-C17) + 0.0085871 Phosphatidylglycerol (dioctadecanoyl, n-C18:0) + 0.0085871 Phosphatidylglycerol (14-methyl-hexadecanoyl, anteiso-C17) + 0.0085871 Phosphatidylglycerol (15-methyl-hexadecanoyl, iso-C17) + 0.17619 L-phenylalanine + 0.0079397 Protoheme + 0.16103 L-proline + Protein biosynthesis + 0.0079397 Putrescine + 0.0079397 Pyridoxal 5-phosphate + 0.0079397 Ubiquinone-8 + 0.0079397 Riboflavin + RNA transcription + 0.21675 L-serine + 0.0079397 Siroheme + 0.0079397 sulfate + 0.0079397 Spermidine + 0.0018061 Stearoyllipoteichoic acid (n=24), linked, unsubstituted + 0.0018061 Stearoyllipoteichoic acid (n=24), linked, N-acetyl-D-glucosamine + 0.0018061 Stearoyllipoteichoic acid (n=24), linked, D-alanine substituted + 0.0018061 Stearoyllipoteichoic acid (n=24), linked, glucose substituted + 0.0018061 minor teichoic acid (acetylgalactosamine glucose phosphate, n=30) + 0.0079397 5,6,7,8-Tetrahydrofolate + 0.0079397 Thiamine diphosphate + 0.18684 L-threonine + 0.054496 L-tryptophan + 0.11104 L-tyrosine + 0.0018061 Undecaprenyl diphosphate + 0.028225 UTP + 0.30772 L-valine + 0.0079397 Zinc → 0.0072242 Peptidoglycan polymer (n-1 subunits) + 41.257 ADP + 0.0079397 apoprotein + Produced biomass + 0.0079397 Cobinamide + 0.0079397 5,6-Dimethylbenzimidazole + 45.354 H2O + 41.2491 phosphate + 0.1849 Diphosphate | cytosol | - | - | -
FLVRx: flavin reductase (NAD) | H+ + NADH + Riboflavin → NAD+ + Reduced riboflavin | cytosol | 1.5.1.36, 1.5.1.41 | K5C_RS0102580 | -
FRDOr: ferredoxin oxidoreductase | Reduced ferredoxin + NADP+ ⇌ Oxidized ferredoxin + H+ + NADPH | cytosol | 1.18.1.2 | WP_002271153.1 | -
NADH10: NADH dehydrogenase (menaquinone-8 & 0 protons) | H+ + Menaquinone 8 + NADH → Menaquinol 8 + NAD+ | cytosol | 1.6.5.3 | WP_019320633.1 or I6L88_RS06350 [WP_002262062.1] | -
NADH5: NADH dehydrogenase (ubiquinone-8 ) | H+ + NADH + Ubiquinone-8 → NAD+ + Ubiquinol-8 | cytosol | 1.6.5.3 | WP_019320633.1 or I6L88_RS06350 [WP_002262062.1] | -
NADH6: NADH dehydrogenase (ubiquinone-8 & 3.5 protons) | 4.5 H+ [cytosol] + NADH [cytosol] + Ubiquinone-8 [cytosol] → 3.5 H+ [extracellular space] + NAD+ [cytosol] + Ubiquinol-8 [cytosol] | several | 1.6.5.3 | WP_002262226.1 | -
NADH7: NADH dehydrogenase (menaquinone-8 & 2 protons) | 3 H+ [cytosol] + Menaquinone 8 [cytosol] + NADH [cytosol] → 2 H+ [extracellular space] + Menaquinol 8 [cytosol] + NAD+ [cytosol] | several | 1.6.5.3 | WP_002262226.1 | -
NADH8: NADH dehydrogenase (demethylmenaquinone-8 & 2.8 protons) | 2-Demethylmenaquinone 8 [cytosol] + 3.8 H+ [cytosol] + NADH [cytosol] → 2-Demethylmenaquinol 8 [cytosol] + 2.8 H+ [extracellular space] + NAD+ [cytosol] | several | 1.6.5.3 | WP_002262226.1 | -
NADH9: NADH dehydrogenase (demethylmenaquinone-8 & 0 protons) | 2-Demethylmenaquinone 8 + H+ + NADH → 2-Demethylmenaquinol 8 + NAD+ | cytosol | 1.6.5.3 | I6L88_RS06350 [WP_002262062.1] or WP_019320633.1 | -